Cardiolipin Biosynthesis CL(14:0/18:0/22:0/22:1(13Z)) (SMP0096756, PW097779)

Organism: Drosophila melanogaster
Category: Metabolite Pathway / Metabolic

Reactions and transport
1. NADH + Dihydroxyacetone phosphate + Hydrogen Ion => NAD + Glycerol 3-phosphate; enzyme: Glycerol-3-phosphate dehydrogenase [NAD(+)], cytoplasmic (Gpdh)
2. Tetradecanoyl-CoA + Glycerol 3-phosphate => Coenzyme A + LPA(14:0/0:0); enzyme: BcDNA.GH07066 (mino)
3. Stearoyl-CoA + LPA(14:0/0:0) => Coenzyme A + PA(14:0/18:0); enzyme: 1-acyl-sn-glycerol-3-phosphate acyltransferase (Agpat1)
4. Transport: PA(14:0/18:0) [Mitochondrial Outer Membrane] => PA(14:0/18:0) [Mitochondrial Inner Membrane]
5. Cytidine triphosphate + PA(14:0/18:0) => CDP-DG(14:0/18:0) + Pyrophosphate; enzyme: Phosphatidate cytidylyltransferase (CdsA-RA); EC 2.7.7.41
6. CDP-DG(14:0/18:0) + Glycerol 3-phosphate => Cytidine monophosphate + PGP(14:0/18:0); enzyme: CDP-diacylglycerol--glycerol-3-phosphate 3-phosphatidyltransferase (PL D); EC 2.7.8.5
7. Water + PGP(14:0/18:0) => PG(14:0/18:0) + Phosphate; enzyme: Phosphatidylglycerophosphatase and protein-tyrosine phosphatase 1 (PTPMT1)
8. PG(14:0/18:0) + CDP-DG(22:0/22:1(13Z)) => Cytidine monophosphate + CL(14:0/18:0/22:0/22:1(13Z)); enzyme: Probable cardiolipin synthase (CMP-forming) (CLS)

Linked pathways
Glycolysis via Dihydroxyacetone phosphate

Proteins
Phosphatidate cytidylyltransferase (CdsA-RA, B6IDT4); BcDNA.GH07066 (mino, Q9Y137); 1-acyl-sn-glycerol-3-phosphate acyltransferase (Agpat1, Q9VYJ4); Glycerol-3-phosphate dehydrogenase [NAD(+)], cytoplasmic (Gpdh, Q9VML0); CDP-diacylglycerol--glycerol-3-phosphate 3-phosphatidyltransferase (PL D, Q9VE36); Phosphatidylglycerophosphatase and protein-tyrosine phosphatase 1 (PTPMT1, Q9VCI6); Probable cardiolipin synthase (CMP-forming) (CLS, Q9VBN4)

Metabolites
CDP-DG(14:0/18:0); CDP-DG(22:0/22:1(13Z)); CL(14:0/18:0/22:0/22:1(13Z)); Coenzyme A; Cytidine monophosphate; Cytidine triphosphate; Dihydroxyacetone phosphate; Glycerol 3-phosphate; Hydrogen Ion; LPA(14:0/0:0); NAD; NADH; PA(14:0/18:0); PG(14:0/18:0); PGP(14:0/18:0); Phosphate; Pyrophosphate; Stearoyl-CoA; Tetradecanoyl-CoA; Water

Description
Cardiolipin (CL) is an important component of the inner mitochondrial membrane where it constitutes about 20% of the total lipid composition. It is essential for the optimal function of numerous enzymes that are involved in mitochondrial energy metabolism (Wikipedia). Cardiolipin biosynthesis occurs mainly in the mitochondria, but there also exists an alternative synthesis route for CDP-diacylglycerol that takes place in the endoplasmic reticulum. This second route may supplement this pathway. All membrane-localized enzymes are coloured dark green in the image. First, dihydroxyacetone phosphate (or glycerone phosphate) from glycolysis is used by the cytosolic enzyme glycerol-3-phosphate dehydrogenase [NAD(+)] to synthesize sn-glycerol 3-phosphate. Second, the mitochondrial outer membrane enzyme glycerol-3-phosphate acyltransferase esterifies an acyl-group to the sn-1 position of sn-glycerol 3-phosphate to form 1-acyl-sn-glycerol 3-phosphate (lysophosphatidic acid or LPA). Third, the enzyme 1-acyl-sn-glycerol-3-phosphate acyltransferase converts LPA into phosphatidic acid (PA or 1,2-diacyl-sn-glycerol 3-phosphate) by esterifying an acyl-group to the sn-2 position of the glycerol backbone. PA is then transferred to the inner mitochondrial membrane to continue cardiolipin synthesis. Fourth, magnesium-dependent phosphatidate cytidylyltransferase catalyzes the conversion of PA into CDP-diacylglycerol. Fifth, CDP-diacylglycerol--glycerol-3-phosphate 3-phosphatidyltransferase synthesizes phosphatidylglycerophosphate (PGP). Sixth, phosphatidylglycerophosphatase and protein-tyrosine phosphatase dephosphorylates PGP to form phosphatidylglycerol (PG). Last, cardiolipin synthase catalyzes the synthesis of cardiolipin by transferring a phosphatidyl group from a second CDP-diacylglycerol to PG. It requires a divalent metal cation cofactor.

References
PMID 21676256, PMID 22409430, PMID 21985965, PMID 10731132, PMID 12537568, PMID 12537572